One subsystem of 1009464.3 (emmamglass/PATHGENN), a genome-scale metabolic model of Gardnerella vaginalis HMP9231: 15 reactions and 18 genes.
The model file names no subsystems; reactions are grouped by the subsystem or pathway that their identifiers have in BiGG, VMH, KEGG or MetaCyc, so a group may be only a fragment of its pathway.
Gene identifiers with a prefix, such as gvh:HMPREF9231_0845, appear to be sequence matches in KEGG and can belong to other species.

- 3-Mercaptolactate + NAD ⇌ Mercaptopyruvate + NADH + H+ in the cytosol. 3-Mercaptolactate:NAD+ oxidoreductase (EC 1.1.1.27), encoded by gvh:HMPREF9231_0845 or gvg:HMPREF0421_20527.
- L-Glutamate + Mercaptopyruvate ⇌ 2-Oxoglutarate + L-Cysteine in the cytosol. CGT (EC 2.6.1.1, 2.6.1.3), encoded by gvh:HMPREF9231_1230.
- L-Cysteate + 2-Oxoglutarate ⇌ 3-Sulfopyruvate + L-Glutamate in the cytosol. L-Cysteate:2-oxoglutarate aminotransferase (EC 2.6.1.1), encoded by gvh:HMPREF9231_1230.
- 3-Sulfinoalanine + 2-Oxoglutarate ⇌ 3-Sulfinopyruvate + L-Glutamate in the cytosol. 3-Sulfino-L-Alanine:2-Oxoglutarate Aminotransferase (EC 2.6.1.1), encoded by gvh:HMPREF9231_1230.
- L-Serine ⇌ Dehydroalanine + H2O in the cytosol. L-Serine hydro-lyase (deaminating) (EC 4.3.1.17), encoded by gvg:HMPREF0421_20456.
- Acetyl-CoA + L-Serine ⇌ CoA + O-Acetyl-L-serine in the cytosol. Serine Acetyltransferase (EC 2.3.1.30), encoded by gvh:HMPREF9231_0552 or mpl:Mpal_1220.
- H2S + O-Acetyl-L-serine → Acetate + L-Cysteine in the cytosol. Cysteine Synthase (EC 2.5.1.47, 2.5.1.65), encoded by gvh:HMPREF9231_0553 or pfla:Pflav_073950.
- 5-Methylthioadenosine + H2O ⇌ 5-Methylthio-D-ribose + Adenine in the cytosol. 5'-methylthioadenosine nucleosidase (EC 3.2.2.16, 3.2.2.9), encoded by gvh:HMPREF9231_1176 or gvh:HMPREF9231_1204.
- H2O + S-Adenosyl-homocysteine ⇌ S-Ribosylhomocysteine + Adenine in the cytosol. S-Adenosyl-L-homocysteine homocysteinylribohydrolase (EC 3.2.2.9), encoded by gvh:HMPREF9231_1176 or gvh:HMPREF9231_1204.
- S-Ribosylhomocysteine → N-(3-Oxododecanoyl)homoserine lactone + Homocysteine in the cytosol. S-(5-deoxy-D-ribos-5-yl)-L-homocysteine homocysteine-lyase[(4S)-4,5-dihydroxypentan-2,3-dione-forming] (EC 4.4.1.21), encoded by gvg:HMPREF0421_20913.
- Homocysteine + 5-Methyltetrahydropteroyltri-L-glutamate → L-Methionine + Tetrahydropteroyltri-L-glutamate in the cytosol. 5-Methyltetrahydropteroyltriglutamate---Homocysteine S-Methyltransferase (EC 2.1.1.14), encoded by gvh:HMPREF9231_0819.
- Homocysteine + 5-Methyltetrahydrofolate ⇌ L-Methionine + Tetrahydrofolate in the cytosol. 5-Methyltetrahydrofolate:L-homocysteine S-methyltransferase (EC 2.1.1.13), encoded by daa:AKL17_2636.
- H2O + ATP + L-Methionine → Phosphate + PPi + S-Adenosyl-L-methionine + H+ in the cytosol. Methionine Adenosyltransferase (EC 2.5.1.6), encoded by geq:CG018_04705 or gvh:HMPREF9231_0802.
- S-Adenosyl-L-methionine + DNA cytosine ⇌ S-Adenosyl-homocysteine + DNA 5-methylcytosine + H+ in the cytosol. DNA (cytosine-5-)-methyltransferase (EC 2.1.1.37), encoded by gvh:HMPREF9231_1365 or ank:AnaeK_3948.
- H2O + S-Adenosyl-homocysteine ⇌ Homocysteine + Adenosine in the cytosol. ADENOSYLHOMOCYSTEINASE-RXN (EC 3.3.1.1), encoded by gvh:HMPREF9231_1173.

Subsystem: Cysteine and methionine metabolism